EMBL GEMs Prevotella brevis ATCC 19188: Vitamins and Cofactor Biosynthesis
Organism: Prevotella brevis ATCC 19188
6 reactions and 4 genes.
The model file names no subsystems; reactions are grouped by the subsystem or pathway that their identifiers have in BiGG, VMH, KEGG or MetaCyc, so a group may be only a fragment of its pathway.

- 2 S-Adenosyl-L-methionine + Coproporphyrinogen III + 2 Nicotinamide adenine dinucleotide phosphate - reduced + 2 Ferredoxin (oxidized form 4:2) -> 2 CO2 + 2 5'-Deoxyadenosine + 2 H+ + 2 L-Methionine + 2 Nicotinamide adenine dinucleotide phosphate + Protoporphyrinogen IX + 2 Ferredoxin (reduced form 4:2) in the cytosol. Oxygen Independent coproporphyrinogen-III oxidase, encoded by WP_027450447.1.
- 3 Flavin adenine dinucleotide oxidized + Protoporphyrinogen IX -> 3 Flavin adenine dinucleotide reduced + Protoporphyrin in the cytosol. Protoporphyrinogen oxidase (anaerobic, FAD), encoded by WP_027455268.1.
- 4-Amino-5-hydroxymethyl-2-methylpyrimidine + CTP -> 4-Amino-2-methyl-5-phosphomethylpyrimidine + CDP + H+ in the cytosol. Hydroxymethylpyrimidine kinase (CTP), encoded by WP_027454538.1.
- 4-Amino-5-hydroxymethyl-2-methylpyrimidine + UTP -> 4-Amino-2-methyl-5-phosphomethylpyrimidine + H+ + UDP in the cytosol. Hydroxymethylpyrimidine kinase (UTP), encoded by WP_027454538.1.
- 4-Amino-5-hydroxymethyl-2-methylpyrimidine + GTP -> 4-Amino-2-methyl-5-phosphomethylpyrimidine + GDP + H+ in the cytosol. Hydroxymethylpyrimidine kinase (GTP), encoded by WP_027454538.1.
- D-4'-Phosphopantothenate + CTP + L-Cysteine -> N-((R)-4-Phosphopantothenoyl)-L-cysteine + CDP + H+ + Phosphate in the cytosol. Phosphopantothenate-cysteine ligase (EC 6.3.2.5), encoded by WP_027456172.1.

Genes: WP_027450447.1, WP_027454538.1, WP_027456172.1, WP_027455268.1